One subsystem of KBase model GCF_000008045.1, a genome-scale metabolic model of Rickettsia typhi str. Wilmington: 7 reactions and 4 genes.
The model file names no subsystems; reactions are grouped by the subsystem or pathway that their identifiers have in BiGG, VMH, KEGG or MetaCyc, so a group may be only a fragment of its pathway.

1. UDP-N-acetylmuramate:NADP+ oxidoreductase, EC 1.1.1.158, 1.3.1.98
   NADP + UDP-MurNAc ⇌ NADPH + H+ + UDP-N-acetylglucosamine enolpyruvate  (cytosol)
   Genes: RT_RS01195

2. Phosphoenolpyruvate:UDP-N-acetyl-D-glucosamine 1-carboxyvinyl-transferase, EC 2.5.1.7
   UDP-N-acetylglucosamine + Phosphoenolpyruvate ⇌ Phosphate + UDP-N-acetylglucosamine enolpyruvate  (cytosol)
   Genes: RT_RS02810

3. D-Glucosamine 1-phosphate 1,6-phosphomutase, EC 5.4.2.10
   D-Glucosamine phosphate → D-Glucosamine1-phosphate  (cytosol)

4. Acetyl-CoA:D-glucosamine-1-phosphate N-acetyltransferase, EC 2.3.1.157
   Acetyl-CoA + D-Glucosamine1-phosphate → CoA + H+ + N-Acetyl-D-glucosamine1-phosphate  (cytosol)
   Genes: RT_RS02205

5. UTP:N-acetyl-alpha-D-glucosamine-1-phosphate uridylyltransferase, EC 2.7.7.23
   UTP + N-Acetyl-D-glucosamine1-phosphate ⇌ PPi + UDP-N-acetylglucosamine  (cytosol)
   Genes: RT_RS02205

6. UDP-N-acetyl-D-glucosamine 2-epimerase, EC 3.2.1.183, 5.1.3.14
   H2O + UDP-N-acetylglucosamine → UDP + N-Acetyl-D-mannosamine  (cytosol)
   Genes: RT_RS01610

7. UDP-N-acetyl-D-glucosamine 2-epimerase, EC 5.1.3.14
   UDP-N-acetylglucosamine ⇌ UDP-N-acetyl-D-mannosamine  (cytosol)
   Genes: RT_RS01610

Genes: RT_RS01610, RT_RS01195, RT_RS02810, RT_RS02205

Subsystem: Amino sugar and nucleotide sugar metabolism